Pathway: Citrate cycle (TCA cycle) - Carnobacterium sp. PL17GRE32
KEGG pathway carn00020
Organism: Carnobacterium sp. PL17GRE32 (Prokaryotes > Bacteria > Bacilli > Carnobacterium)
Projected from a reference pathway through KEGG orthologs, so not all of it need apply to this organism.
Class: Metabolism > Carbohydrate metabolism

The citrate cycle (TCA cycle, Krebs cycle) is an important aerobic pathway for the final steps of the oxidation of carbohydrates and fatty acids. The cycle starts with acetyl-CoA, the activated form of acetate, derived from glycolysis and pyruvate oxidation for carbohydrates and from beta oxidation of fatty acids. The two-carbon acetyl group in acetyl-CoA is transferred to the four-carbon compound of oxaloacetate to form the six-carbon compound of citrate. In a series of reactions two carbons in citrate are oxidized to CO2 and the reaction pathway supplies NADH for use in the oxidative phosphorylation and other metabolic processes. The pathway also supplies important precursor metabolites including 2-oxoglutarate. At the end of the cycle the remaining four-carbon part is transformed back to oxaloacetate. According to the genome sequence data, many organisms seem to lack genes for the full cycle, but contain genes for specific segments.

## Pyruvate oxidation, pyruvate => acetyl-CoA (module M00307, complete in this genome)
Step 1: Pyruvate + Thiamin diphosphate => 2-(alpha-Hydroxyethyl)thiamine diphosphate. Pyruvate + Thiamin diphosphate <=> 2-(alpha-Hydroxyethyl)thiamine diphosphate + CO2 (R00014, EC 1.2.4.1). Catalysed by pyruvate dehydrogenase E1 component subunit alpha: pdhA (FPV25_02180); pyruvate dehydrogenase E1 component subunit beta: FPV25_02185.
Step 2: 2-(alpha-Hydroxyethyl)thiamine diphosphate + Enzyme N6-(lipoyl)lysine <=> [Dihydrolipoyllysine-residue acetyltransferase] S-acetyldihydrolipoyllysine + Thiamin diphosphate (R03270, EC 1.2.4.1). Catalysed by pyruvate dehydrogenase E1 component subunit alpha: pdhA; pyruvate dehydrogenase E1 component subunit beta: FPV25_02185.
Step 3: [Dihydrolipoyllysine-residue acetyltransferase] S-acetyldihydrolipoyllysine <=> Acetyl-CoA + Enzyme N6-(dihydrolipoyl)lysine. Acetyl-CoA + Enzyme N6-(dihydrolipoyl)lysine <=> CoA + [Dihydrolipoyllysine-residue acetyltransferase] S-acetyldihydrolipoyllysine (R02569, EC 2.3.1.12). Catalysed by pyruvate dehydrogenase E2 component (dihydrolipoyllysine-residue acetyltransferase): FPV25_02190.
* Alternative to steps 1-3: Pyruvate => Acetyl-CoA. Pyruvate + CoA + NAD+ <=> Acetyl-CoA + CO2 + NADH + H+ (R00209, EC 1.2.1.104). Catalysed by pyruvate dehydrogenase E1 component subunit alpha: pdhA; pyruvate dehydrogenase E1 component subunit beta: FPV25_02185; dihydrolipoyl dehydrogenase: lpdA (FPV25_02195); pyruvate dehydrogenase E2 component (dihydrolipoyllysine-residue acetyltransferase): FPV25_02190.
Step 4: Enzyme N6-(dihydrolipoyl)lysine <=> Enzyme N6-(lipoyl)lysine. Enzyme N6-(dihydrolipoyl)lysine + NAD+ <=> Enzyme N6-(lipoyl)lysine + NADH + H+ (R07618, EC 1.8.1.4). Catalysed by dihydrolipoyl dehydrogenase: lpdA.

## Citrate cycle, first carbon oxidation, oxaloacetate => 2-oxoglutarate (module M00010, partly present)
Step 1: Oxaloacetate + Acetyl-CoA <=> Citrate. Citrate + CoA <=> Acetyl-CoA + H2O + Oxaloacetate (R00351, EC 2.3.3.5). Catalysed by 2-methylcitrate synthase: FPV25_03440.
Step 2: Citrate <=> Isocitrate. Reaction R01325 then R01900 or R01324. No gene is listed for this step.
Step 3: Isocitrate <=> 2-Oxoglutarate. Isocitrate + NAD+ <=> 2-Oxoglutarate + CO2 + NADH + H+ (R00709, EC 1.1.1.41). Catalysed by isocitrate dehydrogenase (NAD+): FPV25_04230.

## Further reactions
* Pyruvate => Oxaloacetate. ATP + Pyruvate + HCO3- <=> ADP + Orthophosphate + Oxaloacetate (R00344, EC 6.4.1.1). Catalysed by pyruvate carboxylase: FPV25_02235.

## Modules complete in this genome
* Pyruvate oxidation, pyruvate => acetyl-CoA (M00307)
